Pichia pastoris (Schwebus/DTU_Biobuilders_2021): Arginine and proline metabolism
Organism: Komagataella pastoris
24 reactions and 17 genes.

1. L-proline:(acceptor) oxidoreductase
   NAD+_C21H28N7O14P2 + L-Proline_C5H9NO2 => H+_H + NADH_C21H29N7O14P2 + (S)-1-Pyrroline-5-carboxylate_C5H7NO2  (mitochondrion)
   Genes: PAS_chr1-3_0269

2. Non enzymatic
   L-Glutamate 5-semialdehyde_C5H9NO3 <=> H2O_H2O + (S)-1-Pyrroline-5-carboxylate_C5H7NO2  (mitochondrion)

3. L-Glutamate 5-semialdehyde:NAD+ oxidoreductase
   NAD+_C21H28N7O14P2 + H2O_H2O + L-Glutamate 5-semialdehyde_C5H9NO3 <=> H+_H + NADH_C21H29N7O14P2 + L-Glutamate_C5H9NO4  (mitochondrion)
   Genes: PAS_chr2-1_0853 or PAS_chr4_0254

4. Acetyl-CoA:L-glutamate N-acetyltransferase
   Acetyl-CoA_C23H38N7O17P3S + L-Glutamate_C5H9NO4 => CoA_C21H36N7O16P3S + N-Acetyl-L-glutamate_C7H11NO5  (mitochondrion)
   Genes: PAS_chr1-4_0215

5. ATP:N-acetyl-L-glutamate 5-phosphotransferase
   ATP_C10H16N5O13P3 + N-Acetyl-L-glutamate_C7H11NO5 => ADP_C10H15N5O10P2 + N-Acetyl-L-glutamate 5-phosphate_C7H12NO8P  (mitochondrion)
   Genes: PAS_chr2-1_0168

6. N-Acetyl-L-glutamate-5-semialdehyde:NADP+ 5-oxidoreductase
   H+_H + N-Acetyl-L-glutamate 5-phosphate_C7H12NO8P + NADPH_C21H30N7O17P3 => Orthophosphate_H3PO4 + N-Acetyl-L-glutamate 5-semialdehyde_C7H11NO4 + NADP+_C21H29N7O17P3  (mitochondrion)
   Genes: PAS_chr2-1_0168

7. N2-Acetyl-L-ornithine:2-oxoglutarate aminotransferase
   L-Glutamate_C5H9NO4 + N-Acetyl-L-glutamate 5-semialdehyde_C7H11NO4 => 2-Oxoglutarate_C5H6O5 + N-Acetylornithine_C7H14N2O3  (mitochondrion)
   Genes: PAS_chr4_0645

8. N2-Acetyl-L-ornithine:L-glutamate N-acetyltransferase
   L-Glutamate_C5H9NO4 + N-Acetylornithine_C7H14N2O3 => N-Acetyl-L-glutamate_C7H11NO5 + L-Ornithine_C5H12N2O2  (mitochondrion)
   Genes: PAS_chr3_0176

9. L-Proline,2-oxoglutarate:oxygen oxidoreductase (4-hydroxylating)
   2-Oxoglutarate_C5H6O5 + Oxygen_O2 + L-Proline_C5H9NO2 <=> CO2_CO2 + Succinate_C4H6O4 + trans-4-Hydroxy-L-proline_C5H9NO3  (cytosol)

10. trans-4-Hydroxy-L-proline:NAD+ 5-oxidoreductase
   NAD+_C21H28N7O14P2 + trans-4-Hydroxy-L-proline_C5H9NO3 => NADH_C21H29N7O14P2 + H+_H + L-1-Pyrroline-3-hydroxy-5-carboxylate_C5H7NO3  (cytosol)
   Genes: PAS_chr4_0398

11. L-Proline:NADP+ 5-oxidoreductase
   NADH_C21H29N7O14P2 + H+_H + (S)-1-Pyrroline-5-carboxylate_C5H7NO2 => NAD+_C21H28N7O14P2 + L-Proline_C5H9NO2  (cytosol)
   Genes: PAS_chr4_0398

12. L-1-Pyrroline-3-hydroxy-5-carboxylate:NAD+ oxidoreductase
   2 H2O_H2O + NAD+_C21H28N7O14P2 + L-1-Pyrroline-3-hydroxy-5-carboxylate_C5H7NO3 => NADH_C21H29N7O14P2 + H+_H + L-erythro-4-Hydroxyglutamate_C5H9NO5  (cytosol)
   Genes: PAS_chr2-1_0853 or PAS_chr4_0254

13. L-Glutamate-5-semialdehyde:NADP+ 5-oxidoreductase (phosphorylationg)
   H+_H + NADPH_C21H30N7O17P3 + L-Glutamyl 5-phosphate_C5H10NO7P => Orthophosphate_H3PO4 + NADP+_C21H29N7O17P3 + L-Glutamate 5-semialdehyde_C5H9NO3  (cytosol)
   Genes: PAS_chr4_0665

14. Non enzymatic
   L-Glutamate 5-semialdehyde_C5H9NO3 <=> H2O_H2O + (S)-1-Pyrroline-5-carboxylate_C5H7NO2  (cytosol)

15. N2-Acetyl-L-ornithine amidohydrolase
   H2O_H2O + N-Acetylornithine_C7H14N2O3 => Acetate_C2H4O2 + L-Ornithine_C5H12N2O2  (cytosol)
   Genes: PAS_chr1-1_0129

16. Carbamoyl-phosphate:L-ornithine carbamoyltransferase
   Carbamoyl phosphate_CH4NO5P + L-Ornithine_C5H12N2O2 => Orthophosphate_H3PO4 + L-Citrulline_C6H13N3O3  (cytosol)
   Genes: PAS_chr3_0623

17. L-Ornithine:2-oxo-acid aminotransferase
   2-Oxoglutarate_C5H6O5 + L-Ornithine_C5H12N2O2 => L-Glutamate_C5H9NO4 + L-Glutamate 5-semialdehyde_C5H9NO3  (cytosol)
   Genes: PAS_chr3_0410

18. ATP:L-glutamate 5-phosphotransferase
   ATP_C10H16N5O13P3 + L-Glutamate_C5H9NO4 => ADP_C10H15N5O10P2 + L-Glutamyl 5-phosphate_C5H10NO7P  (cytosol)
   Genes: PAS_chr3_0294

19. L-ornithine carboxy-lyase (putrescine-forming)
   L-Ornithine_C5H12N2O2 => CO2_CO2 + Putrescine_C4H12N2  (cytosol)
   Genes: PAS_chr3_0417

20. Urea:carbon-dioxide ligase (ADP-forming)
   ATP_C10H16N5O13P3 + CO2_CO2 + Urea_CH4N2O => ADP_C10H15N5O10P2 + Orthophosphate_H3PO4 + Urea-1-carboxylate_C2H4N2O3  (cytosol)
   Genes: PAS_chr4_0173

21. urea-1-carboxylate amidohydrolase
   H2O_H2O + Urea-1-carboxylate_C2H4N2O3 => 2 CO2_CO2 + 2 NH3_NH3  (cytosol)
   Genes: PAS_chr4_0173

22. L-Arginine amidinohydrolase
   H2O_H2O + L-Arginine_C6H14N4O2 => L-Ornithine_C5H12N2O2 + Urea_CH4N2O  (cytosol)
   Genes: PAS_chr2-2_0288 or PAS_chr4_0684

23. L-erythro-4-Hydroxyglutamate:2-oxoglutarate aminotransferase
   2-Oxoglutarate_C5H6O5 + L-erythro-4-Hydroxyglutamate_C5H9NO5 => L-Glutamate_C5H9NO4 + D-4-Hydroxy-2-oxoglutarate_C5H6O6  (cytosol)
   Genes: PAS_chr4_0645

24. D-4-Hydroxy-2-oxoglutarate glyoxylate-lyase
   D-4-Hydroxy-2-oxoglutarate_C5H6O6 => Pyruvate_C3H4O3 + Glyoxylate_C2H2O3  (cytosol)